Cardiolipin Biosynthesis CL(i-12:0/i-20:0/i-20:0/a-21:0)[rac] (SMP0527975)

Organism: Mus musculus
Category: Metabolite Pathway / Metabolic

Description
Cardiolipin (CL) is an important component of the inner mitochondrial membrane where it constitutes about 20% of the total lipid composition. It is essential for the optimal function of numerous enzymes that are involved in mitochondrial energy metabolism (Wikipedia). Cardiolipin biosynthesis occurs mainly in the mitochondria, but there also exists an alternative synthesis route for CDP-diacylglycerol that takes place in the endoplasmic reticulum. This second route may supplement this pathway. All membrane-localized enzymes are coloured dark green in the image. First, dihydroxyacetone phosphate (or glycerone phosphate) from glycolysis is used by the cytosolic enzyme glycerol-3-phosphate dehydrogenase [NAD(+)] to synthesize sn-glycerol 3-phosphate. Second, the mitochondrial outer membrane enzyme glycerol-3-phosphate acyltransferase esterifies an acyl-group to the sn-1 position of sn-glycerol 3-phosphate to form 1-acyl-sn-glycerol 3-phosphate (lysophosphatidic acid or LPA). Third, the enzyme 1-acyl-sn-glycerol-3-phosphate acyltransferase converts LPA into phosphatidic acid (PA or 1,2-diacyl-sn-glycerol 3-phosphate) by esterifying an acyl-group to the sn-2 position of the glycerol backbone. PA is then transferred to the inner mitochondrial membrane to continue cardiolipin synthesis. Fourth, magnesium-dependent phosphatidate cytidylyltransferase catalyzes the conversion of PA into CDP-diacylglycerol. Fifth, CDP-diacylglycerol--glycerol-3-phosphate 3-phosphatidyltransferase synthesizes phosphatidylglycerophosphate (PGP). Sixth, phosphatidylglycerophosphatase and protein-tyrosine phosphatase dephosphorylates PGP to form phosphatidylglycerol (PG). Last, cardiolipin synthase catalyzes the synthesis of cardiolipin by transferring a phosphatidyl group from a second CDP-diacylglycerol to PG. It requires a divalent metal cation cofactor.

Reactions among these elements
1. Dihydroxyacetone phosphate + NADH => Glycerol 3-phosphate + NAD; enzyme: Glycerol-3-phosphate dehydrogenase [NAD(+)], cytoplasmic (Gpd1)
2. Isododecanoyl-CoA + Glycerol 3-phosphate => Coenzyme A + LysoPA(i-12:0/0:0); enzyme: Glycerol-3-phosphate acyltransferase
3. LysoPA(i-12:0/0:0) + Isoeicosanoyl-CoA => PA(i-12:0/i-20:0) + Coenzyme A; enzyme: 1-Acyl-sn-glycerol-3-phosphate acyltransferase epsilon
4. Cytidine triphosphate + PA(i-12:0/i-20:0) => Pyrophosphate + CDP-DG(i-12:0/i-20:0); enzyme: Phosphatidate cytidylyltransferase 2
5. CDP-DG(i-12:0/i-20:0) + Glycerol 3-phosphate => PGP(i-12:0/i-20:0) + Cytidine monophosphate; enzyme: CDP-diacylglycerol--glycerol-3-phosphate 3-phosphatidyltransferase, mitochondrial

Proteins
Glycerol-3-phosphate dehydrogenase [NAD(+)], cytoplasmic (Gpd1, P13707); Glycerol-3-phosphate dehydrogenase [NAD(+)], cytoplasmic (Gpd1, Q5DTS5); 1-Acyl-sn-glycerol-3-phosphate acyltransferase epsilon (Agpat5, Q9D1E8); 1-acyl-sn-glycerol-3-phosphate acyltransferase epsilon (Agpat5, Q8CGN6); Phosphatidate cytidylyltransferase 2 (Cds2, Q99L43); Phosphatidate cytidylyltransferase 2 (Cds2, Q6NSU1); CDP-diacylglycerol--glycerol-3-phosphate 3-phosphatidyltransferase, mitochondrial (Pgs1, Q8BHF7); CDP-diacylglycerol--glycerol-3-phosphate 3-phosphatidyltransferase, mitochondrial (Pgs1, Q8R4R7); Phosphatidylglycerophosphatase and protein-tyrosine phosphatase 1 (Ptpmt1, Q66GT5); Phosphatidylglycerophosphatase and protein-tyrosine phosphatase 1 (Ptpmt1, Q9D622); Glycerol-3-phosphate acyltransferase; Cardiolipin synthase

Genes in the diagram
Gpam, Crls1

Metabolites
CDP-DG(i-12:0/i-20:0); CDP-DG(i-20:0/a-21:0); Coenzyme A; Cytidine monophosphate; Cytidine triphosphate; Dihydroxyacetone phosphate; Glycerol 3-phosphate; Hydrogen Ion; Isododecanoyl-CoA; Isoeicosanoyl-CoA; LysoPA(i-12:0/0:0); NAD; NADH; PA(i-12:0/i-20:0); PG(16:0/16:0); PGP(i-12:0/i-20:0); Phosphate; Pyrophosphate; Water

References
PMID 3027100, PMID 3755721, PMID 3015943, PMID 1721057, PMID 16682971, PMID 16141072